One subsystem of AGORA2 Acinetobacter baumannii OIFC110, a genome-scale metabolic model of Acinetobacter baumannii OIFC110, version 2.01: 22 reactions and 26 genes.

- ammonioacetone + H2O + O2 → Hydrogen peroxide + methylglyoxal + Ammonium in the cytosol. Aminoacetone:Oxygen Oxidoreductase (Deaminating) (Flavin-Containing) (EC 1.4.3.21, 1.4.3.4, 1.4.3.6), encoded by ACIN5110_RS21640.
- L-aspartate + ATP → 4-Phospho-L-aspartate + ADP in the cytosol. aspartate kinase, irreversible, encoded by 903910.3.525.peg.
- L-Aspartate 4-semialdehyde + NADP+ + phosphate ⇌ 4-Phospho-L-aspartate + H+ + NADPH in the cytosol. aspartate-semialdehyde dehydrogenase (EC 1.2.1.11), encoded by 903910.3.1137_2.peg.
- Choline + NAD+ → betaine aldehyde + H+ + NADH in the cytosol. choline dehydrogenase (EC 1.1.1.-, 1.1.1.1), encoded by ACIN5110_RS05995.
- betaine aldehyde + H2O + NAD+ → glycine betaine + 2 H+ + NADH in the cytosol. betaine-aldehyde dehydrogenase (EC 1.2.1.8), encoded by ACIN5110_RS06000.
- betaine aldehyde + H2O + NADP+ → glycine betaine + 2 H+ + NADPH in the cytosol. betaine-aldehyde dehydrogenase (EC 1.2.1.8), encoded by ACIN5110_RS06000.
- O2 + D-proline → 1-pyrroline-2-carboxylate + Hydrogen peroxide + H+ in the cytosol. pro-D[c]:oxygen oxidoreductase (deaminating) (EC 1.4.3.3), encoded by ACIN5110_RS22270.
- H+ + 3-hydroxypyruvate + NADH ⇌ D-glycerate + NAD+ in the cytosol. glycerate dehydrogenase (EC 1.1.1.29), encoded by ACIN5110_RS19775.
- H+ + 3-hydroxypyruvate + NADPH ⇌ D-glycerate + NADP+ in the cytosol. Glycerate dehydrogenase (NADP) (EC 1.1.1.79, 1.1.1.81), encoded by ACIN5110_RS19775.
- L-homoserine + NAD+ ⇌ L-Aspartate 4-semialdehyde + H+ + NADH in the cytosol. homoserine dehydrogenase (NADH) (EC 1.1.1.3), encoded by 903910.3.1350.peg or 903910.3.683.peg.
- L-homoserine + NADP+ ⇌ L-Aspartate 4-semialdehyde + H+ + NADPH in the cytosol. homoserine dehydrogenase (NADPH) (EC 1.1.1.3), encoded by 903910.3.1350.peg or 903910.3.683.peg.
- ATP + L-homoserine → ADP + H+ + O-phosphonato-L-homoserine(2-) in the cytosol. homoserine kinase (EC 2.7.1.39), encoded by 903910.3.1817_6.peg.
- H2O + O-phosphonato-L-homoserine(2-) → phosphate + L-threonine in the cytosol. Threonine Synthase (EC 4.2.3.1), encoded by 903910.3.1349.peg.
- L-threonine → 2-Oxobutanoate + Ammonium in the cytosol. L-Threonine Deaminase (EC 4.3.1.19), encoded by 903910.3.2451_2.peg or 903910.3.2935_2.peg or 903910.3.3398_3.peg.
- 3-Phospho-D-glycerate + NAD+ ⇌ 3-phosphonatooxypyruvate(3-) + H+ + NADH in the cytosol. 3-Phospho-D-glycerateNAD+ 2-oxidoreductase (EC 1.1.1.95), encoded by 903910.3.2100.peg.
- 3-phosphonatooxypyruvate(3-) + L-glutamate → 2-Oxoglutarate + O-Phospho-L-serine in the cytosol. Phosphoserine Transaminase (EC 2.6.1.52), encoded by 903910.3.2749_2.peg.
- H2O + O-Phospho-L-serine → phosphate + L-serine in the cytosol. Phosphoserine Phosphatase (L-Serine) (EC 3.1.3.3), encoded by 903910.3.1152_4.peg or 903910.3.128_4.peg or 903910.3.1961_4.peg or 903910.3.2468_4.peg or 903910.3.2837_4.peg.
- L-serine + 5,6,7,8-Tetrahydrofolate ⇌ Glycine + H2O + 5,10-Methylenetetrahydrofolate in the cytosol. Glycine Hydroxymethyltransferase, Reversible (EC 2.1.2.1), encoded by 903910.3.3017.peg.
- Glycine + H+ + Lipoylprotein → S-Aminomethyldihydrolipoylprotein + CO2 in the cytosol. glycine-cleavage complex (EC 1.4.4.2), encoded by ACIN5110_RS12930.
- S-Aminomethyldihydrolipoylprotein + 5,6,7,8-Tetrahydrofolate → Dihydrolipolprotein + 5,10-Methylenetetrahydrofolate + Ammonium in the cytosol. glycine cleavage complex (EC 2.1.2.10), encoded by ACIN5110_RS08655 and unknown gene.
- Dihydrolipolprotein + NAD+ → H+ + Lipoylprotein + NADH in the cytosol. glycine-cleavage complex (EC 1.8.1.4), encoded by ACIN5110_RS15910 or (ACIN5110_RS12930 and ACIN5110_RS08655) or (unknown gene and ACIN5110_RS08655 and unknown gene).
- D-serine → Ammonium + Pyruvate in the cytosol. d_Serine deaminase (EC 4.3.1.18), encoded by ACIN5110_RS06230.

Subsystem: Glycine, serine, alanine, and threonine metabolism